bin26_SPAdes_re-assembly_contigs.fa_assembly.RAST.mdl (vicru93/Community-scale-metabolic-modelling-in-AD): Propanoate metabolism
Organism: an organism or community that the file does not name
7 reactions and 19 genes.
The model file names no subsystems; reactions are grouped by the subsystem or pathway that their identifiers have in BiGG, VMH, KEGG or MetaCyc, so a group may be only a fragment of its pathway.

reaction | equation | compartment | EC | gene rule | PMID
rxn00672_c0: (S)-methylmalonyl-CoA carboxy-lyase (propanoyl-CoA-forming) | H+ + D-methylmalonyl-CoA -> CO2 + Propionyl-CoA | cytosol | 4.1.1.94, 4.1.1.41, 7.2.4.3 | bin26_SPAdes_re-assembly_contigs.fa_assembly.RAST.CDS.579 and bin26_SPAdes_re-assembly_contigs.fa_assembly.RAST.CDS.577 | -
rxn00670_c0: propanoyl-CoA:phosphate propanoyltransferase | Phosphate + Propionyl-CoA <-> CoA + Propionyl phosphate | cytosol | 2.3.1.8, 2.3.1.-, 2.3.1.222 | bin26_SPAdes_re-assembly_contigs.fa_assembly.RAST.CDS.624_mRNA and bin26_SPAdes_re-assembly_contigs.fa_assembly.RAST.CDS.624 | -
rxn00748_c0: glycerone-phosphate phosphate-lyase (methylglyoxal-forming) | Glycerone-phosphate -> Phosphate + 2-Oxopropanal | cytosol | 4.2.3.3 | bin26_SPAdes_re-assembly_contigs.fa_assembly.RAST.CDS.527 and bin26_SPAdes_re-assembly_contigs.fa_assembly.RAST.CDS.527_mRNA | -
rxn01832_c0: aldose reductase (methylglyoxal) | NADPH + H+ + 2-Oxopropanal <-> NADP + Acetol | cytosol | 1.1.1.- | bin26_SPAdes_re-assembly_contigs.fa_assembly.RAST.CDS.1726_mRNA and bin26_SPAdes_re-assembly_contigs.fa_assembly.RAST.CDS.1726 | -
rxn00675_c0: Propionyladenylate:CoA propionyltransferase | CoA + Propionyladenylate -> AMP + H+ + Propionyl-CoA | cytosol | 6.2.1.1, 6.2.1.17 | bin26_SPAdes_re-assembly_contigs.fa_assembly.RAST.CDS.1258_mRNA and bin26_SPAdes_re-assembly_contigs.fa_assembly.RAST.CDS.1258 and bin26_SPAdes_re-assembly_contigs.fa_assembly.RAST.CDS.2887_mRNA and bin26_SPAdes_re-assembly_contigs.fa_assembly.RAST.CDS.2887 | -
rxn01710_c0: Propane-1,3-diol:NAD+ 1-oxidoreductase | NADH + H+ + Propanal <-> NAD + Optal | cytosol | 1.1.1.202, 1.1.1.1 | bin26_SPAdes_re-assembly_contigs.fa_assembly.RAST.CDS.1789_mRNA and bin26_SPAdes_re-assembly_contigs.fa_assembly.RAST.CDS.2803 and bin26_SPAdes_re-assembly_contigs.fa_assembly.RAST.CDS.3176_mRNA and bin26_SPAdes_re-assembly_contigs.fa_assembly.RAST.CDS.1789 and bin26_SPAdes_re-assembly_contigs.fa_assembly.RAST.CDS.3176 | -
rxn14178_c0: 2-oxobutanoate:ferredoxin 2-oxidoreductase (CoA-propanoylating) | CoA + 2-Oxobutyrate + 2 Oxidizedferredoxin -> CO2 + H+ + Propionyl-CoA + 2 Reducedferredoxin | cytosol | 1.2.7.2, 1.2.7.1 | bin26_SPAdes_re-assembly_contigs.fa_assembly.RAST.CDS.1712_mRNA and bin26_SPAdes_re-assembly_contigs.fa_assembly.RAST.CDS.1712 | -

Genes: bin26_SPAdes_re-assembly_contigs.fa_assembly.RAST.CDS.579, bin26_SPAdes_re-assembly_contigs.fa_assembly.RAST.CDS.577, bin26_SPAdes_re-assembly_contigs.fa_assembly.RAST.CDS.527, bin26_SPAdes_re-assembly_contigs.fa_assembly.RAST.CDS.527_mRNA, bin26_SPAdes_re-assembly_contigs.fa_assembly.RAST.CDS.624_mRNA, bin26_SPAdes_re-assembly_contigs.fa_assembly.RAST.CDS.624, bin26_SPAdes_re-assembly_contigs.fa_assembly.RAST.CDS.1258_mRNA, bin26_SPAdes_re-assembly_contigs.fa_assembly.RAST.CDS.1258, bin26_SPAdes_re-assembly_contigs.fa_assembly.RAST.CDS.2887_mRNA, bin26_SPAdes_re-assembly_contigs.fa_assembly.RAST.CDS.2887, bin26_SPAdes_re-assembly_contigs.fa_assembly.RAST.CDS.1726_mRNA, bin26_SPAdes_re-assembly_contigs.fa_assembly.RAST.CDS.1726, bin26_SPAdes_re-assembly_contigs.fa_assembly.RAST.CDS.1789_mRNA, bin26_SPAdes_re-assembly_contigs.fa_assembly.RAST.CDS.2803, bin26_SPAdes_re-assembly_contigs.fa_assembly.RAST.CDS.3176_mRNA, bin26_SPAdes_re-assembly_contigs.fa_assembly.RAST.CDS.1789, bin26_SPAdes_re-assembly_contigs.fa_assembly.RAST.CDS.3176, bin26_SPAdes_re-assembly_contigs.fa_assembly.RAST.CDS.1712_mRNA, bin26_SPAdes_re-assembly_contigs.fa_assembly.RAST.CDS.1712